One subsystem of KBase model GCF_000022565.1, a genome-scale metabolic model of Acidobacterium capsulatum ATCC 51196: 5 reactions and 7 genes.
The model file names no subsystems; reactions are grouped by the subsystem or pathway that their identifiers have in BiGG, VMH, KEGG or MetaCyc, so a group may be only a fragment of its pathway.

- 2 H2O2 -> 2 H2O + O2 in the cytosol. hydrogen-peroxide:hydrogen-peroxide oxidoreductase (EC 1.11.1.21, 1.11.1.6), encoded by ACP_RS08185 and ACP_RS01050. KEGG R00009.
- 4-Hydroxy-2-oxoglutarate <-> Pyruvate + Glyoxalate in the cytosol. 4-hydroxy-2-oxoglutarate glyoxylate-lyase (pyruvate-forming) (EC 4.1.3.16, 4.1.3.42), encoded by ACP_RS05370. KEGG R00470.
- H2O + NAD + Glyoxalate <-> NADH + 2 H+ + Oxalate in the cytosol. aldehyde dehydrogenase (glyoxylate, NAD), encoded by ACP_RS16660.
- NAD + Formate -> NADH + CO2 in the cytosol. Formate:NAD+ oxidoreductase (EC 1.17.1.9, 1.2.1.2), encoded by ACP_RS01580 or ACP_RS11510. KEGG R00519.
- H2O + 2-Phosphoglycolate -> Phosphate + Glycolate in the cytosol. 2-Phosphoglycolate phosphohydrolase (EC 3.1.3.18), encoded by ACP_RS13265. KEGG R01334.

Genes: ACP_RS16660, ACP_RS08185, ACP_RS01050, ACP_RS05370, ACP_RS01580, ACP_RS11510, ACP_RS13265

Subsystem: Glyoxylate and dicarboxylate metabolism